Lactobacillus paracasei subsp. paracasei Lpp46 (Tjmoutinho/Lactobacillus): Fructose and mannose metabolism
Organism: Lacticaseibacillus paracasei subsp. paracasei Lpp46
7 reactions and 12 genes.
The model file names no subsystems; reactions are grouped by the subsystem or pathway that their identifiers have in BiGG, VMH, KEGG or MetaCyc, so a group may be only a fragment of its pathway.

1. D-sorbitol-6-phosphate:NAD 2-oxidoreductase, EC 1.1.1.140
   NAD + Sorbitol 6-phosphate ⇌ NADH + H+ + D-fructose-6-phosphate  (cytosol)
   Genes: 1256222_._3_._peg_._2542 or 1256222_._3_._peg_._2542

2. ATP:6-deoxy-L-galactose 1-phosphotransferase, EC 2.7.1.52
   ATP + L-Fucose ⇌ ADP + H+ + L-Fucose 1-phosphate  (cytosol)
   Genes: 1256222_._3_._peg_._975

3. ATP:D-fructose 1-phosphotransferase, EC 2.7.1.3
   ATP + D-Fructose ⇌ ADP + H+ + D-fructose-1-phosphate  (cytosol)
   Genes: 1256222_._3_._peg_._610

4. ATP:D-fructose-1-phosphate 6-phosphotransferase, EC 2.7.1.56
   ATP + D-fructose-1-phosphate ⇌ ADP + H+ + D-fructose-1,6-bisphosphate  (cytosol)
   Genes: ((1256222_._3_._peg_._2543 or 1256222_._3_._peg_._301 or 1256222_._3_._peg_._740) and 1256222_._3_._peg_._975) or 1256222_._3_._peg_._122

5. D-Fructose 1-phosphate D-glyceraldehyde-3-phosphate-lyase, EC 4.1.2.13
   D-fructose-1-phosphate ⇌ Glycerone-phosphate + D-Glyceraldehyde  (cytosol)
   Genes: 1256222_._3_._peg_._2380 or 1256222_._3_._peg_._2848 or 1256222_._3_._peg_._885

6. L-Rhamnulose-1-phosphate lactaldehyde-lyase, EC 4.1.2.19
   L-Rhamnulose 1-phosphate ⇌ Glycerone-phosphate + L-Lactaldehyde  (cytosol)
   Genes: 1256222_._3_._peg_._2371

7. D-Mannose 6-phosphate 1,6-phosphomutase, EC 5.4.2.8
   D-mannose-6-phosphate ⇌ D-Mannose1-phosphate  (cytosol)
   Genes: 1256222_._3_._peg_._688